Alanine and Aspartate Metabolism in Escherichia coli (genome 562.63882)
Subsystem of BiGGr 562_63882, a genome-scale metabolic model of Escherichia coli (genome 562.63882). It holds 8 reactions and 11 genes.
The model file names no subsystems; reactions are grouped by the subsystem or pathway that their identifiers have in BiGG, VMH, KEGG or MetaCyc, so a group may be only a fragment of its pathway.

1. alanine racemase, EC 5.1.1.1
   L-alanine <=> D-alanine  (cytosol)
   Genes: FNNBMCIH_04334

2. L-alanine transaminase, EC 2.6.1.2
   2-oxoglutarate(2-) + L-alanine <=> L-glutamate(1-) + pyruvate  (cytosol)
   Genes: FNNBMCIH_02347 or FNNBMCIH_02424

3. aspartate transaminase, EC 2.6.1.1
   2-oxoglutarate(2-) + L-aspartate(1-) <=> L-glutamate(1-) + oxaloacetate(2-)  (cytosol)
   Genes: FNNBMCIH_00968 or FNNBMCIH_04335

4. L-asparaginase, EC 3.5.1.1, 3.5.1.38, 3.5.5.4
   L-asparagine + H2O => L-aspartate(1-) + ammonium  (periplasm)
   Genes: FNNBMCIH_03074

5. L-aspartase, EC 4.3.1.1
   L-aspartate(1-) => fumarate(2-) + ammonium  (cytosol)
   Genes: FNNBMCIH_04427

6. L-asparaginase, EC 3.5.1.1, 3.5.1.38, 3.5.5.4
   L-asparagine + H2O => L-aspartate(1-) + ammonium  (cytosol)
   Genes: FNNBMCIH_01817 or FNNBMCIH_00858

7. asparagine synthetase, EC 6.3.1.1, 6.3.5.4
   L-aspartate(1-) + ATP(4-) + ammonium => adenosine 5'-monophosphate(2-) + L-asparagine + hydron + diphosphate(3-)  (cytosol)
   Genes: FNNBMCIH_03988 or FNNBMCIH_00680

8. asparagine synthase (glutamine-hydrolysing), EC 6.3.5.4
   L-aspartate(1-) + ATP(4-) + L-glutamine + H2O => adenosine 5'-monophosphate(2-) + L-asparagine + L-glutamate(1-) + hydron + diphosphate(3-)  (cytosol)
   Genes: FNNBMCIH_00680

Genes: FNNBMCIH_04334, FNNBMCIH_02347, FNNBMCIH_02424, FNNBMCIH_00968, FNNBMCIH_04335, FNNBMCIH_04427, FNNBMCIH_01817, FNNBMCIH_00858, FNNBMCIH_03988, FNNBMCIH_00680, FNNBMCIH_03074